phosphopantothenate biosynthesis II in an organism or community that the file does not name
Subsystem of agita_genomic (mishakula-group/Dechloromonas_agitata_GSM), a genome-scale metabolic model of an organism or community that the file does not name. It holds 3 reactions and 1 gene.

- ATP-c0 + Pantetheine-c0 → H+-c0 + ADP-c0 + Phosphopantetheine-c0 in the cytosol. ATP:pantothenate 4'-phosphotransferase (EC 2.7.1.33), encoded by NZ_KI912532_1_1325754_1326461.
- ATP-c0 + N-Pantothenoylcysteine-c0 → H+-c0 + ADP-c0 + (R)-4'-Phosphopantothenoyl-L-cysteine-c0 in the cytosol. ATP:pantothenate 4'-phosphotransferase (EC 2.7.1.33), encoded by NZ_KI912532_1_1325754_1326461.
- ATP-c0 + PAN-c0 → H+-c0 + ADP-c0 + 4-phosphopantothenate-c0 in the cytosol. ATP:pantothenate 4'-phosphotransferase (EC 2.7.1.33), encoded by NZ_KI912532_1_1325754_1326461.